Valine, leucine and isoleucine biosynthesis in Enterococcus faecalis DENG1
Subsystem of 1287066.3 (emmamglass/PATHGENN), a genome-scale metabolic model of Enterococcus faecalis DENG1. It holds 4 reactions and 4 genes.
The model file names no subsystems; reactions are grouped by the subsystem or pathway that their identifiers have in BiGG, VMH, KEGG or MetaCyc, so a group may be only a fragment of its pathway.
Gene identifiers with a prefix, such as efl:EF62_1657, appear to be sequence matches in KEGG and can belong to other species.

reaction | equation | compartment | EC | gene rule | PMID
rxn27667_c: Acetolactate Synthase | Pyruvate + H+ + 2-Oxobutyrate ⇌ CO2 + 2-Aceto-2-hydroxybutanoate | cytosol | 2.2.1.6 | efl:EF62_1657 | -
rxn30334_c: (S)-2-acetolactate pyruvate-lyase (carboxylating) | 2 Pyruvate + H+ → CO2 + (2S)-2-hydroxy-2-methyl-3-oxobutanoate | cytosol | 2.2.1.6, 4.1.3.18 | efl:EF62_1657 | -
rxn29946_c: Valine--Pyruvate Aminotransferase | L-Valine + Pyruvate ⇌ L-Alanine + 3-Methyl-2-oxobutanoate | cytosol | 2.6.1.66 | efl:EF62_1757 or bpsc:BBPC_0939 | -
rxn30151_c: 2-Isopropylmalate Synthase | 3-Methyl-2-oxobutanoate + H2O + Acetyl-CoA → 2-Isopropylmalate + CoA + H+ | cytosol | 2.3.3.13, 4.1.3.12 | acel:acsn021_37080 | -